Nucleotide salvage pathway in Salmonella enterica subsp enterica serovar Enteritidis str CDC 2010K 1745
Subsystem of AGORA2 Salmonella enterica subsp enterica serovar Enteritidis str CDC 2010K 1745, a genome-scale metabolic model of Salmonella enterica subsp enterica serovar Enteritidis str CDC 2010K 1745, version 2.01. It holds 4 reactions and 4 genes.

- Adenine + 5-Phospho-alpha-D-ribose 1-diphosphate => AMP + Diphosphate in the cytosol. Adenine Phosphoribosyltransferase (EC 2.4.2.7, 2.4.2.8), encoded by SEEE1745_RS31095.
- Guanine + 5-Phospho-alpha-D-ribose 1-diphosphate => GMP + Diphosphate in the cytosol. Guanine Phosphoribosyltransferase (EC 2.4.2.22, 2.4.2.7, 2.4.2.8), encoded by SEEE1745_RS28320 or SEEE1745_RS30275.
- Hypoxanthine + 5-Phospho-alpha-D-ribose 1-diphosphate => IMP + Diphosphate in the cytosol. Hypoxanthine Phosphoribosyltransferase (Hypoxanthine) (EC 2.4.2.8), encoded by SEEE1745_RS28320.
- 5-Phospho-alpha-D-ribose 1-diphosphate + uracil => Diphosphate + UMP in the cytosol. uracil phosphoribosyltransferase (EC 2.4.2.9), encoded by unknown gene and SEEE1745_RS33290.